Biosynthesis of secondary metabolites - Mycobacterium kansasii ATCC 12478 (part 3 of 3)
KEGG pathway mkn01110
Organism: Mycobacterium kansasii ATCC 12478 (Prokaryotes > Bacteria > Actinomycetota > Mycobacterium)
The steps and any description are KEGG's general ones. This genome's genes are matched to them by orthology.
Only part of this genome's gene assignments is listed here.

## Further reactions
- Phosphatidyl-N-dimethylethanolamine <=> Phosphatidylcholine. S-Adenosyl-L-methionine + Phosphatidyl-N-dimethylethanolamine <=> S-Adenosyl-L-homocysteine + Phosphatidylcholine (R01320, EC 2.1.1.71). Catalysed by phosphatidylethanolamine/phosphatidyl-N-methylethanolamine N-methyltransferase: MKAN_22200.
- ADP <=> ATP. ATP + NDP <=> ADP + Nucleoside triphosphate (R00331, EC 2.7.4.6). Catalysed by nucleoside-diphosphate kinase: MKAN_05350.
- L-Glutamate 5-semialdehyde <=> L-Glutamyl 5-phosphate. L-Glutamate 5-semialdehyde + Orthophosphate + NADP+ <=> L-Glutamyl 5-phosphate + NADPH + H+ (R03313, EC 1.2.1.41). Catalysed by glutamate-5-semialdehyde dehydrogenase: MKAN_05190.
- N-Acetyl-L-glutamate 5-semialdehyde <=> N-Acetyl-L-glutamate 5-phosphate. N-Acetyl-L-glutamate 5-semialdehyde + Orthophosphate + NADP+ <=> N-Acetyl-L-glutamate 5-phosphate + NADPH + H+ (R03443, EC 1.2.1.38). Catalysed by N-acetyl-gamma-glutamyl-phosphate reductase: MKAN_28185.
- S-Adenosylmethioninamine + Putrescine <=> Spermidine. S-Adenosylmethioninamine + Putrescine <=> 5'-Methylthioadenosine + Spermidine (R01920, EC 2.5.1.16). Catalysed by spermidine synthase: MKAN_26095.
- sn-Glycerol 3-phosphate <=> Glycerone phosphate. sn-Glycerol 3-phosphate + NAD+ <=> Glycerone phosphate + NADH + H+ (R00842, EC 1.1.1.94). Catalysed by glycerol-3-phosphate dehydrogenase (NAD(P)+): MKAN_18865, MKAN_23650.
- sn-Glycerol 3-phosphate <=> Glycerone phosphate. sn-Glycerol 3-phosphate + NADP+ <=> Glycerone phosphate + NADPH + H+ (R00844, EC 1.1.1.94). Catalysed by glycerol-3-phosphate dehydrogenase (NAD(P)+): MKAN_18865, MKAN_23650.
- sn-Glycerol 3-phosphate <=> Glycerone phosphate. sn-Glycerol 3-phosphate + FAD <=> Glycerone phosphate + FADH2 (R00848, EC 1.1.5.3). Catalysed by glycerol-3-phosphate dehydrogenase: MKAN_03375, MKAN_20875.
- sn-Glycerol 3-phosphate <=> 1-Acyl-sn-glycerol 3-phosphate. sn-Glycerol 3-phosphate + Acyl-CoA <=> 1-Acyl-sn-glycerol 3-phosphate + CoA (R00851, EC 2.3.1.15). Catalysed by glycerol-3-phosphate O-acyltransferase: MKAN_05550, MKAN_27705.
- D-Ribulose 5-phosphate <=> D-Xylulose 5-phosphate (R01529, EC 5.1.3.1). Catalysed by ribulose-phosphate 3-epimerase: MKAN_26725.
- 2-Polyprenyl-6-methoxy-1,4-benzoquinone <=> 2-Polyprenyl-3-methyl-6-methoxy-1,4-benzoquinone. 2-Polyprenyl-6-methoxy-1,4-benzoquinone + S-Adenosyl-L-methionine <=> 2-Polyprenyl-3-methyl-6-methoxy-1,4-benzoquinone + S-Adenosyl-L-homocysteine (R08774). Catalysed by demethylmenaquinone methyltransferase / 2-methoxy-6-polyprenyl-1,4-benzoquinol methylase: MKAN_18830.
- D-Fructose 6-phosphate <=> D-Fructose 1,6-bisphosphate. ATP + D-Fructose 6-phosphate <=> ADP + D-Fructose 1,6-bisphosphate (R00756, EC 2.7.1.11). Catalysed by 6-phosphofructokinase 2: MKAN_04160; ATP-dependent phosphofructokinase / diphosphate-dependent phosphofructokinase: MKAN_03635, MKAN_23490.
- D-Fructose 1,6-bisphosphate <=> Glycerone phosphate + D-Glyceraldehyde 3-phosphate (R01068, EC 4.1.2.13). Catalysed by fructose-bisphosphate aldolase, class II: MKAN_17620.
- D-Glyceraldehyde 3-phosphate <=> Glycerone phosphate (R01015, EC 5.3.1.1). Catalysed by triosephosphate isomerase (TIM): MKAN_26945.
- D-Glyceraldehyde 3-phosphate <=> 3-Phospho-D-glyceroyl phosphate. D-Glyceraldehyde 3-phosphate + Orthophosphate + NAD+ <=> 3-Phospho-D-glyceroyl phosphate + NADH + H+ (R01061, EC 1.2.1.12). Catalysed by glyceraldehyde 3-phosphate dehydrogenase (phosphorylating): gapA (MKAN_26935).
- D-Glyceraldehyde 3-phosphate + D-Fructose 6-phosphate <=> D-Erythrose 4-phosphate + D-Xylulose 5-phosphate. D-Fructose 6-phosphate + D-Glyceraldehyde 3-phosphate <=> D-Erythrose 4-phosphate + D-Xylulose 5-phosphate (R01067, EC 2.2.1.1). Catalysed by transketolase: MKAN_27020.
- D-Glyceraldehyde 3-phosphate + Sedoheptulose 7-phosphate <=> D-Xylulose 5-phosphate + D-Ribose 5-phosphate. Sedoheptulose 7-phosphate + D-Glyceraldehyde 3-phosphate <=> D-Ribose 5-phosphate + D-Xylulose 5-phosphate (R01641, EC 2.2.1.1). Catalysed by transketolase: MKAN_27020.
- D-Ribose 5-phosphate <=> 5-Phospho-alpha-D-ribose 1-diphosphate. ATP + D-Ribose 5-phosphate <=> AMP + 5-Phospho-alpha-D-ribose 1-diphosphate (R01049, EC 2.7.6.1). Catalysed by ribose-phosphate pyrophosphokinase: MKAN_08505.
- D-Ribose 5-phosphate <=> D-Ribulose 5-phosphate (R01056, EC 5.3.1.6). Catalysed by ribose 5-phosphate isomerase B: MKAN_05460.
- D-Glyceraldehyde 3-phosphate + Sedoheptulose 7-phosphate <=> D-Erythrose 4-phosphate + D-Fructose 6-phosphate. Sedoheptulose 7-phosphate + D-Glyceraldehyde 3-phosphate <=> D-Erythrose 4-phosphate + D-Fructose 6-phosphate (R08575, EC 2.2.1.2). Catalysed by transaldolase: MKAN_27015.
- D-Fructose 6-phosphate <=> D-Fructose 1,6-bisphosphate. D-Fructose 1,6-bisphosphate + H2O <=> D-Fructose 6-phosphate + Orthophosphate (R00762, EC 3.1.3.11). Catalysed by fructose-1,6-bisphosphatase II: MKAN_08020.
- D-Fructose 6-phosphate <=> D-Fructose 1,6-bisphosphate. Diphosphate + D-Fructose 6-phosphate <=> Orthophosphate + D-Fructose 1,6-bisphosphate (R00764, EC 2.7.1.90). Catalysed by ATP-dependent phosphofructokinase / diphosphate-dependent phosphofructokinase: MKAN_03635, MKAN_23490.
- 2-Oxoadipate <=> Glutaryl-CoA. 2-Oxoadipate + CoA + NAD+ <=> Glutaryl-CoA + CO2 + NADH + H+ (R01933, EC 1.2.1.-). Catalysed by dihydrolipoyl dehydrogenase: MKAN_18225.
- Glutaryl-CoA <=> Crotonoyl-CoA. Glutaryl-CoA + Electron-transferring flavoprotein <=> Crotonoyl-CoA + Reduced electron-transferring flavoprotein + CO2 (R02488, EC 1.3.8.6). Catalysed by glutaryl-CoA dehydrogenase: MKAN_17765.
- Cephalosporin C <=> (7R)-7-(5-Carboxy-5-oxopentanoyl)aminocephalosporinate. Cephalosporin C + H2O + Oxygen <=> (7R)-7-(5-Carboxy-5-oxopentanoyl)aminocephalosporinate + Ammonia + Hydrogen peroxide (R07400, EC 1.4.3.3). Catalysed by D-amino-acid oxidase: MKAN_00885.
- Indole <=> L-Tryptophan. L-Serine + Indole <=> L-Tryptophan + H2O (R00674, EC 4.2.1.20). Catalysed by tryptophan synthase alpha chain: MKAN_27930; tryptophan synthase beta chain: MKAN_27925.
- L-Arginine <=> L-Citrulline. L-Arginine + H2O <=> L-Citrulline + Ammonia (R00552, EC 3.5.3.6). Catalysed by arginine deiminase: MKAN_08630.
- L-Arginine <=> Agmatine. L-Arginine <=> Agmatine + CO2 (R00566, EC 4.1.1.19). Catalysed by arginine decarboxylase: MKAN_24395.
- Agmatine <=> Putrescine. Agmatine + H2O <=> Putrescine + Urea (R01157, EC 3.5.3.11). Catalysed by agmatinase: MKAN_00455.
- Propanoyl-CoA <=> (S)-Methylmalonyl-CoA. ATP + Propanoyl-CoA + HCO3- <=> ADP + Orthophosphate + (S)-Methylmalonyl-CoA (R01859, EC 6.4.1.3). Catalysed by acetyl-CoA/propionyl-CoA/long-chain acyl-CoA carboxylase, biotin carboxylase, biotin carboxyl carrier protein: MKAN_21020; acetyl-CoA/propionyl-CoA carboxylase carboxyl transferase subunit: MKAN_03355; propionyl-CoA/long-chain acyl-CoA carboxylase carboxyl transferase subunit: MKAN_21050.
- Prephenate <=> 3-(4-Hydroxyphenyl)pyruvate. Prephenate + NAD+ <=> 3-(4-Hydroxyphenyl)pyruvate + CO2 + NADH + H+ (R01728, EC 1.3.1.12). Catalysed by prephenate dehydrogenase: MKAN_13840.
- Isocitrate <=> Oxalosuccinate. Isocitrate + NADP+ <=> Oxalosuccinate + NADPH + H+ (R01899, EC 1.1.1.42). Catalysed by isocitrate dehydrogenase: MKAN_12150, MKAN_15310, MKAN_20610.
- Oxalosuccinate <=> 2-Oxoglutarate. Oxalosuccinate <=> 2-Oxoglutarate + CO2 (R00268, EC 1.1.1.42). Catalysed by isocitrate dehydrogenase: MKAN_12150, MKAN_15310, MKAN_20610.
- (S)-Malate <=> Oxaloacetate. (S)-Malate + Quinone <=> Oxaloacetate + Hydroquinone (R00361, EC 1.1.5.4). Catalysed by malate dehydrogenase (quinone): MKAN_24735.
- (S)-Malate <=> Fumarate. (S)-Malate <=> Fumarate + H2O (R01082, EC 4.2.1.2). Catalysed by fumarate hydratase, class II: MKAN_08025.
- D-Glucose 1-phosphate <=> alpha-D-Glucose 6-phosphate (R00959, EC 5.4.2.2). Catalysed by phosphoglucomutase: MKAN_22765.
- alpha-D-Glucose 6-phosphate <=> beta-D-Glucose 6-phosphate (R02739, EC 5.3.1.9). Catalysed by glucose-6-phosphate isomerase: pgi (MKAN_09025).
- beta-D-Glucose 6-phosphate <=> D-Glucono-1,5-lactone 6-phosphate. beta-D-Glucose 6-phosphate + NADP+ <=> D-Glucono-1,5-lactone 6-phosphate + NADPH + H+ (R02736, EC 1.1.1.363, 1.1.1.49). Catalysed by glucose-6-phosphate 1-dehydrogenase: MKAN_07915, MKAN_27010.
- D-Glucono-1,5-lactone 6-phosphate <=> 6-Phospho-D-gluconate. D-Glucono-1,5-lactone 6-phosphate + H2O <=> 6-Phospho-D-gluconate (R02035, EC 3.1.1.31). Catalysed by 6-phosphogluconolactonase: MKAN_27000.
- 6-Phospho-D-gluconate <=> D-Ribulose 5-phosphate. 6-Phospho-D-gluconate + NADP+ <=> D-Ribulose 5-phosphate + CO2 + NADPH + H+ (R01528, EC 1.1.1.44). Catalysed by 6-phosphogluconate dehydrogenase: MKAN_00420, MKAN_07910.
- 6-Phospho-D-gluconate <=> D-Ribulose 5-phosphate. 6-Phospho-D-gluconate + NAD+ <=> D-Ribulose 5-phosphate + CO2 + NADH + H+ (R10221, EC 1.1.1.343). Catalysed by 6-phosphogluconate dehydrogenase: MKAN_00420, MKAN_07910.
- beta-D-Glucose 6-phosphate <=> D-Glucono-1,5-lactone 6-phosphate. beta-D-Glucose 6-phosphate + NAD+ <=> D-Glucono-1,5-lactone 6-phosphate + NADH + H+ (R10907, EC 1.1.1.363). Catalysed by glucose-6-phosphate 1-dehydrogenase: MKAN_07915, MKAN_27010.
- alpha-D-Glucose 6-phosphate <=> beta-D-Fructose 6-phosphate (R02740, EC 5.3.1.9). Catalysed by glucose-6-phosphate isomerase: pgi.
- alpha-D-Glucose 6-phosphate <=> D-Fructose 6-phosphate (R13199, EC 5.3.1.9). Catalysed by glucose-6-phosphate isomerase: pgi.
- D-Glucose 1-phosphate <=> D-Glucose 6-phosphate (R08639, EC 5.4.2.2). Catalysed by phosphoglucomutase: MKAN_22765.
- D-Glucose 6-phosphate <=> D-Glucose. ATP + D-Glucose <=> ADP + D-Glucose 6-phosphate (R00299, EC 2.7.1.2). Catalysed by glucokinase: MKAN_19435.
- D-Gluconic acid <=> 6-Phospho-D-gluconate. ATP + D-Gluconic acid <=> ADP + 6-Phospho-D-gluconate (R01737, EC 2.7.1.12). Catalysed by gluconokinase: MKAN_01695.
- D-Glucose 6-phosphate <=> D-Fructose 6-phosphate (R00771, EC 5.3.1.9). Catalysed by glucose-6-phosphate isomerase: pgi.
- D-Glucose 6-phosphate <=> 1D-myo-Inositol 3-phosphate (R07324, EC 5.5.1.4). Catalysed by myo-inositol-1-phosphate synthase: MKAN_15140, MKAN_28445.
- 1D-myo-Inositol 3-phosphate <=> myo-Inositol. 1D-myo-Inositol 3-phosphate + H2O <=> myo-Inositol + Orthophosphate (R01187, EC 3.1.3.25). Catalysed by myo-inositol-1(or 4)-monophosphatase: MKAN_25370, MKAN_27870.
- Starch <=> D-Glucose 1-phosphate. Starch + Orthophosphate <=> Amylose + D-Glucose 1-phosphate (R02111, EC 2.4.1.1). Catalysed by glycogen phosphorylase: MKAN_06245, MKAN_28780; 4-alpha-glucanotransferase: MKAN_00150.
- Starch <=> Maltose + Dextrin. Starch <=> Dextrin + Maltose (R02112, EC 3.2.1.1). Catalysed by maltose alpha-D-glucosyltransferase / alpha-amylase: MKAN_15865.
- Maltodextrin <=> Maltose. Maltodextrin + H2O <=> Maltose (R11262, EC 3.2.1.1). Catalysed by maltose alpha-D-glucosyltransferase / alpha-amylase: MKAN_15865.
- alpha,alpha-Trehalose <=> D-Glucose. alpha,alpha-Trehalose + H2O <=> 2 D-Glucose (R00010, EC 3.2.1.28). Catalysed by alpha,alpha-trehalase: MKAN_27030; alpha,alpha-trehalase: MKAN_05040, MKAN_08935.
- L-Homoserine <=> O-Succinyl-L-homoserine. Succinyl-CoA + L-Homoserine <=> CoA + O-Succinyl-L-homoserine (R01777, EC 2.3.1.46). Catalysed by homoserine O-acetyltransferase/O-succinyltransferase: MKAN_20600.
- O-Succinyl-L-homoserine <=> Succinate + L-Cystathionine. O-Succinyl-L-homoserine + L-Cysteine <=> L-Cystathionine + Succinate (R03260, EC 2.5.1.48). Catalysed by cystathionine gamma-synthase: MKAN_08130.
- Succinate <=> Succinyl-CoA. ATP + Succinate + CoA <=> ADP + Orthophosphate + Succinyl-CoA (R00405, EC 6.2.1.5). Catalysed by succinyl-CoA synthetase alpha subunit: MKAN_08980; succinyl-CoA synthetase beta subunit: MKAN_08985.
- Succinate <=> Fumarate. Quinone + Succinate <=> Hydroquinone + Fumarate (R02164, EC 1.3.5.1). Catalysed by succinate dehydrogenase flavoprotein subunit: sdhA (MKAN_16810), MKAN_20750; succinate dehydrogenase iron-sulfur subunit: MKAN_16805, MKAN_20745.
- L-Threonine <=> 2-Oxobutanoate. L-Threonine <=> 2-Oxobutanoate + Ammonia (R00996, EC 4.3.1.19). Catalysed by threonine dehydratase: MKAN_03675, MKAN_27720.
- Penicillin <=> Penicilloic acid. Penicillin + H2O <=> Penicilloic acid (R06363, EC 3.5.2.6). Catalysed by beta-lactamase class A: MKAN_01845.
- Fe-coproporphyrin III <=> Coproporphyrin III. Fe-coproporphyrin III + 2 H+ <=> Coproporphyrin III + Fe2+ (R11329, EC 4.99.1.9). Catalysed by protoporphyrin/coproporphyrin ferrochelatase: MKAN_27245.
- Aminofructose 6-phosphate <=> Iminoerythrose 4-phosphate. Aminofructose 6-phosphate + D-Ribose 5-phosphate <=> Iminoerythrose 4-phosphate + Sedoheptulose 7-phosphate (R06590, EC 2.2.1.1). Catalysed by transketolase: MKAN_27020.
- AMP <=> ADP. ATP + AMP <=> 2 ADP (R00127, EC 2.7.4.3). Catalysed by adenylate kinase: MKAN_19855.
- IMP <=> 1-(5'-Phosphoribosyl)-5-formamido-4-imidazolecarboxamide. IMP + H2O <=> 1-(5'-Phosphoribosyl)-5-formamido-4-imidazolecarboxamide (R01127, EC 3.5.4.10). Catalysed by phosphoribosylaminoimidazolecarboxamide formyltransferase / IMP cyclohydrolase: MKAN_08950.
- IMP <=> Xanthosine 5'-phosphate. IMP + NAD+ + H2O <=> Xanthosine 5'-phosphate + NADH + H+ (R01130, EC 1.1.1.205). Catalysed by IMP dehydrogenase: MKAN_20290, MKAN_20295.
- Xanthosine 5'-phosphate <=> Xanthine. Xanthosine 5'-phosphate + Diphosphate <=> Xanthine + 5-Phospho-alpha-D-ribose 1-diphosphate (R02142, EC 2.4.2.8). Catalysed by hypoxanthine phosphoribosyltransferase: MKAN_12530.
- Xanthosine <=> Xanthine. Xanthosine + H2O <=> Xanthine + D-Ribose (R02143, EC 3.2.2.1). Catalysed by purine nucleosidase: MKAN_20405.
- Xanthosine <=> Xanthine. Xanthosine + Orthophosphate <=> Xanthine + alpha-D-Ribose 1-phosphate (R02297, EC 2.4.2.1). Catalysed by purine-nucleoside phosphorylase: MKAN_20835.
- L-Asparagine <=> L-Aspartate. L-Asparagine + H2O <=> L-Aspartate + Ammonia (R00485, EC 3.5.1.1). Catalysed by L-asparaginase: MKAN_27640.
- Sulfate <=> Adenylyl sulfate. ATP + Sulfate <=> Diphosphate + Adenylyl sulfate (R00529, EC 2.7.7.4). Catalysed by bifunctional enzyme CysN/CysC: MKAN_06510; sulfate adenylyltransferase subunit 2: MKAN_06515.
- L-Asparagine <=> L-Aspartate. ATP + L-Aspartate + L-Glutamine + H2O <=> AMP + Diphosphate + L-Asparagine + L-Glutamate (R00578, EC 6.3.5.4). Catalysed by asparagine synthase (glutamine-hydrolysing): MKAN_02915.
- Ethanol <=> Acetaldehyde. Ethanol + NADP+ <=> Acetaldehyde + NADPH + H+ (R00746, EC 1.1.1.2). Catalysed by alcohol dehydrogenase (NADP+): MKAN_23200.
- Ethanol <=> Acetaldehyde. Ethanol + NAD+ <=> Acetaldehyde + NADH + H+ (R00754, EC 1.1.1.1). Catalysed by alcohol dehydrogenase: MKAN_07995; S-(hydroxymethyl)glutathione dehydrogenase / alcohol dehydrogenase: MKAN_03160, MKAN_11295; acetaldehyde dehydrogenase / alcohol dehydrogenase: MKAN_22935; alcohol dehydrogenase, propanol-preferring: MKAN_00545.
- 5-Phosphoribosylamine <=> 5-Phospho-alpha-D-ribose 1-diphosphate. 5-Phosphoribosylamine + Diphosphate + L-Glutamate <=> L-Glutamine + 5-Phospho-alpha-D-ribose 1-diphosphate + H2O (R01072, EC 2.4.2.14). Catalysed by amidophosphoribosyltransferase: MKAN_10870.
- L-Leucine <=> 4-Methyl-2-oxopentanoate. L-Leucine + 2-Oxoglutarate <=> 4-Methyl-2-oxopentanoate + L-Glutamate (R01090, EC 2.6.1.42). Catalysed by branched-chain amino acid aminotransferase: MKAN_02965.
- Butanoyl-CoA <=> Crotonoyl-CoA. Butanoyl-CoA + FAD <=> FADH2 + Crotonoyl-CoA (R01175, EC 1.3.3.6, 1.3.8.7). Catalysed by acyl-CoA oxidase: MKAN_04600; acyl-CoA dehydrogenase: MKAN_04280, MKAN_08880, MKAN_09925, MKAN_10000, MKAN_13895, MKAN_15015, MKAN_15265, MKAN_15900, MKAN_16105, MKAN_16700, MKAN_22250, MKAN_22350, MKAN_29050.
- alpha-D-Glucose <=> beta-D-Glucose (R01602, EC 5.1.3.3). Catalysed by aldose 1-epimerase: MKAN_17495.
- beta-D-Glucose <=> beta-D-Glucose 6-phosphate. ATP + beta-D-Glucose <=> ADP + beta-D-Glucose 6-phosphate (R01600, EC 2.7.1.2). Catalysed by glucokinase: MKAN_19435.
- beta-D-Glucose <=> beta-D-Glucose 6-phosphate. Polyphosphate + beta-D-Glucose <=> Polyphosphate + beta-D-Glucose 6-phosphate (R02187, EC 2.7.1.63). Catalysed by polyphosphate glucokinase: MKAN_25365.
- Apo-[acyl-carrier protein] <=> Acyl-carrier protein. CoA + Apo-[acyl-carrier protein] <=> Adenosine 3',5'-bisphosphate + Acyl-carrier protein (R01625, EC 2.7.8.7). Catalysed by holo-[acyl-carrier protein] synthase: MKAN_05765.
- alpha-D-Glucose <=> alpha-D-Glucose 6-phosphate. ATP + alpha-D-Glucose <=> ADP + alpha-D-Glucose 6-phosphate (R01786, EC 2.7.1.2). Catalysed by glucokinase: MKAN_19435.
- (S)-3-Hydroxybutanoyl-CoA <=> Acetoacetyl-CoA. (S)-3-Hydroxybutanoyl-CoA + NAD+ <=> Acetoacetyl-CoA + NADH + H+ (R01975, EC 1.1.1.35). Catalysed by 3-hydroxyacyl-CoA dehydrogenase / enoyl-CoA hydratase / 3-hydroxybutyryl-CoA epimerase: MKAN_09625.
- alpha-D-Glucose <=> alpha-D-Glucose 6-phosphate. Polyphosphate + alpha-D-Glucose <=> Polyphosphate + alpha-D-Glucose 6-phosphate (R02189, EC 2.7.1.63). Catalysed by polyphosphate glucokinase: MKAN_25365.
- N-Acetylornithine <=> N-Acetyl-L-glutamate 5-semialdehyde. N-Acetylornithine + 2-Oxoglutarate <=> N-Acetyl-L-glutamate 5-semialdehyde + L-Glutamate (R02283, EC 2.6.1.11). Catalysed by acetylornithine/N-succinyldiaminopimelate aminotransferase: MKAN_28200.
- Prunasin <=> Mandelonitrile. Prunasin + H2O <=> Mandelonitrile + D-Glucose (R02558, EC 3.2.1.21). Catalysed by beta-glucosidase: MKAN_16350, MKAN_28750.
- Long-chain alcohol <=> Wax ester. Long-chain acyl-CoA + Long-chain alcohol <=> CoA + Wax ester (R13459, EC 2.3.1.75). Catalysed by wax synthase / diacylglycerol O-acyltransferase: MKAN_00070, MKAN_03100, MKAN_03610, MKAN_03750, MKAN_03760, MKAN_05560, MKAN_09615, MKAN_11475, MKAN_13680, MKAN_13770, MKAN_16620, MKAN_20455, MKAN_21475, MKAN_22420, MKAN_22880, MKAN_22960, MKAN_24280, MKAN_25895, MKAN_25925, MKAN_26845, MKAN_26905.
- Prunasin <=> Amygdalin. Prunasin + D-Glucose <=> Amygdalin + H2O (R02985, EC 3.2.1.21). Catalysed by beta-glucosidase: MKAN_16350, MKAN_28750.
- (S)-3-Hydroxybutanoyl-CoA <=> Crotonoyl-CoA. (S)-3-Hydroxybutanoyl-CoA <=> Crotonoyl-CoA + H2O (R03026, EC 4.2.1.17). Catalysed by enoyl-CoA hydratase: MKAN_08175, MKAN_23265, MKAN_27170; 3-hydroxyacyl-CoA dehydrogenase / enoyl-CoA hydratase / 3-hydroxybutyryl-CoA epimerase: MKAN_09625.
- (S)-2-Methylbutanoyl-CoA <=> 2-Methylbut-2-enoyl-CoA. (S)-2-Methylbutanoyl-CoA + Acceptor <=> 2-Methylbut-2-enoyl-CoA + Reduced acceptor (R03172, EC 1.3.8.5, 1.3.8.7). Catalysed by acyl-CoA dehydrogenase: MKAN_04280, MKAN_08880, MKAN_09925, MKAN_10000, MKAN_13895, MKAN_15015, MKAN_15265, MKAN_15900, MKAN_16105, MKAN_16700, MKAN_22250, MKAN_22350, MKAN_29050; short-chain 2-methylacyl-CoA dehydrogenase: MKAN_05615.
- Links (S)-2-Methylbutanoyl-CoA and CoA. (S)-2-Methylbutanoyl-CoA + Enzyme N6-(dihydrolipoyl)lysine <=> CoA + [Dihydrolipoyllysine-residue (2-methylpropanoyl)transferase] S-(2-methylbutanoyl)dihydrolipoyllysine (R03174, EC 2.3.1.168). Catalysed by 2-oxoisovalerate dehydrogenase E2 component (dihydrolipoyl transacylase): MKAN_05590.
- 5-Phosphoribosylamine <=> 5'-Phosphoribosylglycinamide. ATP + 5-Phosphoribosylamine + Glycine <=> ADP + Orthophosphate + 5'-Phosphoribosylglycinamide (R04144, EC 6.3.4.13). Catalysed by phosphoribosylamine---glycine ligase: MKAN_11235.
- 5'-Phosphoribosylglycinamide <=> 5'-Phosphoribosyl-N-formylglycinamide. 10-Formyltetrahydrofolate + 5'-Phosphoribosylglycinamide <=> Tetrahydrofolate + 5'-Phosphoribosyl-N-formylglycinamide (R04325, EC 2.1.2.2). Catalysed by phosphoribosylglycinamide formyltransferase 1: MKAN_08955.
- 5'-Phosphoribosyl-N-formylglycinamide <=> 2-(Formamido)-N1-(5'-phosphoribosyl)acetamidine. ATP + 5'-Phosphoribosyl-N-formylglycinamide + L-Glutamine + H2O <=> ADP + Orthophosphate + 2-(Formamido)-N1-(5'-phosphoribosyl)acetamidine + L-Glutamate (R04463, EC 6.3.5.3). Catalysed by phosphoribosylformylglycinamidine synthase subunit PurS: MKAN_11075; phosphoribosylformylglycinamidine synthase subunit PurQ / glutaminase: MKAN_11070; phosphoribosylformylglycinamidine synthase subunit PurL: MKAN_10905.
- 2-(Formamido)-N1-(5'-phosphoribosyl)acetamidine <=> Aminoimidazole ribotide. ATP + 2-(Formamido)-N1-(5'-phosphoribosyl)acetamidine <=> ADP + Orthophosphate + Aminoimidazole ribotide (R04208, EC 6.3.3.1). Catalysed by phosphoribosylformylglycinamidine cyclo-ligase: MKAN_10865.
- Aminoimidazole ribotide <=> 5-Carboxyamino-1-(5-phospho-D-ribosyl)imidazole. ATP + Aminoimidazole ribotide + HCO3- <=> ADP + Orthophosphate + 5-Carboxyamino-1-(5-phospho-D-ribosyl)imidazole (R07404, EC 6.3.4.18). Catalysed by 5-(carboxyamino)imidazole ribonucleotide synthase: MKAN_21080.
- 5-Carboxyamino-1-(5-phospho-D-ribosyl)imidazole <=> 1-(5-Phospho-D-ribosyl)-5-amino-4-imidazolecarboxylate (R07405, EC 5.4.99.18). Catalysed by 5-(carboxyamino)imidazole ribonucleotide mutase: MKAN_21085.
- 1-(5-Phospho-D-ribosyl)-5-amino-4-imidazolecarboxylate <=> 1-(5'-Phosphoribosyl)-5-amino-4-(N-succinocarboxamide)-imidazole. ATP + 1-(5-Phospho-D-ribosyl)-5-amino-4-imidazolecarboxylate + L-Aspartate <=> ADP + Orthophosphate + 1-(5'-Phosphoribosyl)-5-amino-4-(N-succinocarboxamide)-imidazole (R04591, EC 6.3.2.6). Catalysed by phosphoribosylaminoimidazole-succinocarboxamide synthase: MKAN_11130.
- 1-(5'-Phosphoribosyl)-5-amino-4-(N-succinocarboxamide)-imidazole <=> 1-(5'-Phosphoribosyl)-5-amino-4-imidazolecarboxamide. 1-(5'-Phosphoribosyl)-5-amino-4-(N-succinocarboxamide)-imidazole <=> Fumarate + 1-(5'-Phosphoribosyl)-5-amino-4-imidazolecarboxamide (R04559, EC 4.3.2.2). Catalysed by adenylosuccinate lyase: MKAN_11150.
- 1-(5'-Phosphoribosyl)-5-amino-4-imidazolecarboxamide <=> 1-(5'-Phosphoribosyl)-5-formamido-4-imidazolecarboxamide. 10-Formyltetrahydrofolate + 1-(5'-Phosphoribosyl)-5-amino-4-imidazolecarboxamide <=> Tetrahydrofolate + 1-(5'-Phosphoribosyl)-5-formamido-4-imidazolecarboxamide (R04560, EC 2.1.2.3). Catalysed by phosphoribosylaminoimidazolecarboxamide formyltransferase / IMP cyclohydrolase: MKAN_08950.
- 5'-Phosphoribosylglycinamide <=> 5'-Phosphoribosyl-N-formylglycinamide. Formate + ATP + 5'-Phosphoribosylglycinamide <=> ADP + Orthophosphate + 5'-Phosphoribosyl-N-formylglycinamide (R06974, EC 6.3.1.21). Catalysed by phosphoribosylglycinamide formyltransferase 2: MKAN_17710.
- (2S,3S)-3-Hydroxy-2-methylbutanoyl-CoA <=> 2-Methylacetoacetyl-CoA. (2S,3S)-3-Hydroxy-2-methylbutanoyl-CoA + NAD+ <=> 2-Methylacetoacetyl-CoA + NADH + H+ (R04203, EC 1.1.1.35). Catalysed by 3-hydroxyacyl-CoA dehydrogenase / enoyl-CoA hydratase / 3-hydroxybutyryl-CoA epimerase: MKAN_09625.
- (2S,3S)-3-Hydroxy-2-methylbutanoyl-CoA <=> 2-Methylbut-2-enoyl-CoA. (2S,3S)-3-Hydroxy-2-methylbutanoyl-CoA <=> 2-Methylbut-2-enoyl-CoA + H2O (R04204, EC 4.2.1.17). Catalysed by enoyl-CoA hydratase: MKAN_08175, MKAN_23265, MKAN_27170; 3-hydroxyacyl-CoA dehydrogenase / enoyl-CoA hydratase / 3-hydroxybutyryl-CoA epimerase: MKAN_09625.
- 2-Octaprenyl-6-methoxy-1,4-benzoquinone <=> 2-Octaprenyl-3-methyl-6-methoxy-1,4-benzoquinone. 2-Octaprenyl-6-methoxy-1,4-benzoquinone + S-Adenosyl-L-methionine <=> 2-Octaprenyl-3-methyl-6-methoxy-1,4-benzoquinone + S-Adenosyl-L-homocysteine (R04990). Catalysed by demethylmenaquinone methyltransferase / 2-methoxy-6-polyprenyl-1,4-benzoquinol methylase: MKAN_18830.
- 1,7-Dimethylxanthine <=> 5-Acetylamino-6-formylamino-3-methyluracil (R07940, EC 2.3.1.5). Catalysed by arylamine N-acetyltransferase: MKAN_12065.
- dTDP-6-deoxy-beta-L-talose <=> dTDP-L-rhamnose (R10279, EC 5.1.3.25). Catalysed by dTDP-L-rhamnose 4-epimerase: MKAN_18715.
- Very-long-chain acyl-CoA <=> Very-long-chain alpha-carboxyacyl-CoA. ATP + Very-long-chain acyl-CoA + HCO3- <=> ADP + Orthophosphate + Very-long-chain alpha-carboxyacyl-CoA (R13256, EC 6.4.1.-). Catalysed by acetyl-CoA/propionyl-CoA/long-chain acyl-CoA carboxylase, biotin carboxylase, biotin carboxyl carrier protein: MKAN_21020; propionyl-CoA/long-chain acyl-CoA carboxylase carboxyl transferase subunit: MKAN_21050.
- Links Long-chain (3R)-3-hydroxyacyl-[acyl-carrier protein] and Long-chain trans-2-enoyl-[acyl-carrier protein]. Long-chain (3R)-3-hydroxyacyl-[acyl-carrier protein] <=> Long-chain trans-2-enoyl-[acyl-carrier protein] + H2O (R13260, EC 4.2.1.-). Catalysed by meromycolic acid (3R)-3-hydroxyacyl-[acyl-carrier protein] dehydratase HadB: MKAN_19340.
- Links Very-long-chain (3R)-3-hydroxyacyl-[acyl-carrier protein] and Very-long-chain 3-oxoacyl-[acyl-carrier protein]. Very-long-chain (3R)-3-hydroxyacyl-[acyl-carrier protein] + NADP+ <=> Very-long-chain 3-oxoacyl-[acyl-carrier protein] + NADPH + H+ (R13263, EC 1.1.1.-). Catalysed by meromycolic acid 3-oxoacyl-[acyl-carrier protein] reductase: MKAN_27235.
- Links Very-long-chain (3R)-3-hydroxyacyl-[acyl-carrier protein] and Very-long-chain trans-2-enoyl-[acyl-carrier protein]. Very-long-chain (3R)-3-hydroxyacyl-[acyl-carrier protein] <=> Very-long-chain trans-2-enoyl-[acyl-carrier protein] + H2O (R13264, EC 4.2.1.-). Catalysed by meromycolic acid (3R)-3-hydroxyacyl-[acyl-carrier protein] dehydratase HadB: MKAN_19340.
- Links Very-long-chain acyl-[acyl-carrier protein] and Very-long-chain trans-2-enoyl-[acyl-carrier protein]. Very-long-chain acyl-[acyl-carrier protein] + NAD+ <=> Very-long-chain trans-2-enoyl-[acyl-carrier protein] + NADH + H+ (R13265, EC 1.3.1.118). Catalysed by meromycolic acid enoyl-[acyl-carrier protein] reductase: MKAN_27240.
- Meromycolic acid <=> Meromycoloyl-[acp Pks13]. ATP + Meromycolic acid + Acyl-carrier protein <=> AMP + Diphosphate + Meromycoloyl-[acp Pks13] (R13274, EC 6.2.1.-). Catalysed by fatty acyl-AMP ligase FadD32: MKAN_14175.
- Trehalose monomycolate <=> Trehalose dimycolate + alpha,alpha-Trehalose. 2 Trehalose monomycolate <=> alpha,alpha-Trehalose + Trehalose dimycolate (R13277, EC 2.3.1.122). Catalysed by diacylglycerol O-acyltransferase / trehalose O-mycolyltransferase / mycolyltransferase Ag85: MKAN_00750, MKAN_09020, MKAN_12945, MKAN_14190, MKAN_15880.
- UDP-glucose <=> D-Glucose 1-phosphate. UTP + D-Glucose 1-phosphate <=> Diphosphate + UDP-glucose (R00289, EC 2.7.7.9). Catalysed by UTP--glucose-1-phosphate uridylyltransferase: MKAN_08825.
- UDP-glucose <=> Amylose. UDP-glucose + Amylose <=> UDP + Amylose (R00292, EC 2.4.1.11). Catalysed by glycogen synthase: MKAN_23360.
- Sucrose <=> D-Fructose. Sucrose + H2O <=> D-Fructose + D-Glucose (R00801, EC 3.2.1.20). Catalysed by alpha-glucosidase: MKAN_05510.
- UDP-glucose <=> alpha,alpha'-Trehalose 6-phosphate. UDP-glucose + alpha-D-Glucose 6-phosphate <=> UDP + alpha,alpha'-Trehalose 6-phosphate (R02737, EC 2.4.1.15). Catalysed by trehalose 6-phosphate synthase: MKAN_11580.
- alpha,alpha'-Trehalose 6-phosphate <=> alpha,alpha-Trehalose. alpha,alpha'-Trehalose 6-phosphate + H2O <=> alpha,alpha-Trehalose + Orthophosphate (R02778, EC 3.1.3.12). Catalysed by trehalose 6-phosphate phosphatase: MKAN_20450.
- (S)-3-Methyl-2-oxopentanoic acid + Enzyme N6-(lipoyl)lysine <=> [Dihydrolipoyllysine-residue (2-methylpropanoyl)transferase] S-(2-methylbutanoyl)dihydrolipoyllysine + CO2 (R04225, EC 1.2.4.4). Catalysed by 2-oxoisovalerate dehydrogenase E1 component subunit alpha: MKAN_05600; 2-oxoisovalerate dehydrogenase E1 component subunit beta: MKAN_05595.
- Prephytoene diphosphate <=> all-trans-Phytoene + Diphosphate (R07270, EC 2.5.1.32). Catalysed by 15-cis-phytoene synthase: MKAN_10475.
- Enzyme N6-(dihydrolipoyl)lysine + NAD+ <=> Enzyme N6-(lipoyl)lysine + NADH + H+ (R07618, EC 1.8.1.4). Catalysed by dihydrolipoyl dehydrogenase: MKAN_18225.
- Long-chain acyl-[acyl-carrier protein] + NAD+ <=> Long-chain trans-2-enoyl-[acyl-carrier protein] + NADH + H+ (R13261, EC 1.3.1.118). Catalysed by meromycolic acid enoyl-[acyl-carrier protein] reductase: MKAN_27240.

## Other genes on the map
- MKAN_07825: pyruvate phosphate dikinase [K01006; EC 2.7.9.1]
- MKAN_18700: 3-oxoacyl-ACP synthase [K11608; EC 2.3.1.301]

## Modules complete in this genome
- Valine/isoleucine biosynthesis, pyruvate => valine / 2-oxobutanoate => isoleucine (M00019)
- Cysteine biosynthesis, serine => cysteine (M00021)
- C10-C20 isoprenoid biosynthesis, bacteria (M00364)
- C10-C20 isoprenoid biosynthesis, archaea (M00365)
- Glyoxylate cycle (M00012)
- Pantothenate biosynthesis, valine/L-aspartate => pantothenate (M00119)
- Threonine biosynthesis, aspartate => homoserine => threonine (M00018)
- C5 isoprenoid biosynthesis, non-mevalonate pathway (M00096)
- Lycopene biosynthesis, geranylgeranyl-PP => lycopene (M00097)
- Leucine biosynthesis, 2-oxoisovalerate => 2-oxoisocaproate (M00432)
- Siroheme biosynthesis, glutamyl-tRNA => siroheme (M00846)
- dTDP-L-Rha biosynthesis, Glc-1P => dTDP-L-Rha (M00793)
- Ergothioneine biosynthesis, bacteria, histidine => ergothioneine (M01062)
